1496.5987.PATRIC.KEGGprot.bhi (csbl/cdifficile_diet_interactions): Valine, leucine and isoleucine degradation
Organism: an organism or community that the file does not name
6 reactions and 3 genes.
The model file names no subsystems; reactions are grouped by the subsystem or pathway that their identifiers have in BiGG, VMH, KEGG or MetaCyc, so a group may be only a fragment of its pathway.
The model names genes by KEGG entries, such as cdf:CD630_22060. These are probably homologs, not this organism's own genes.

reaction | equation | compartment | EC | gene rule | PMID
rxn32720_c: (S)-Methylmalonate semialdehyde:NAD+ oxidoreductase | 3-Oxo-2-methylpropanoate + H2O + NAD ⇌ Methylmalonate + NADH + 2 H+ | cytosol | 1.2.1.3 | cdf:CD630_22060 | -
rxn27956_c: Isovaleryl-Coa Dehydrogenase | Isovaleryl-CoA + FAD ⇌ Dimethylacryloyl-CoA + FADH2 | cytosol | 1.3.8.4, 1.3.99.10, 1.3.99.3 | psyt:DSAG12_01122 | -
rxn35554_c: 3-methyl-2-oxobutanoate dehydrogenase, 4-Methyl-2-oxopentanoate transforming | TPP + 4MOP + H+ ⇌ 3-Methyl-1-hydroxybutyl-TPP + CO2 | cytosol | 1.2.4.4 | vbs:EGM51_15505 | -
rxn35553_c: 3-methyl-2-oxobutanoate dehydrogenase, 3-Methyl-2-oxopentanoate transforming | 3MOP + TPP + H+ ⇌ 2-Methyl-1-hydroxybutyl-TPP + CO2 | cytosol | 1.2.4.4 | vbs:EGM51_15505 | -
rxn35551_c: 3-methyl-2-oxobutanoate dehydrogenase, 2-Methyl-1-hydroxypropyl-ThPP transforming | 2-Methyl-1-hydroxypropyl-TPP + Lipoamide ⇌ TPP + S-(2-Methylpropionyl)-dihydrolipoamide | cytosol | 1.2.4.4 | vbs:EGM51_15505 | -
rxn35549_c: 3-methyl-2-oxobutanoate dehydrogenase | TPP + H+ + 3-Methyl-2-oxobutanoate ⇌ CO2 + 2-Methyl-1-hydroxypropyl-TPP | cytosol | 1.2.4.4 | vbs:EGM51_15505 | -